Path2Models BMID000000140288: Arachidonic acid metabolism
Organism: Mesorhizobium sp. (strain BNC1)
1 reaction and 4 genes.
The model assigns no subsystems; reactions are grouped by the KEGG pathway of their KEGG reaction, so a group may be only a fragment of its pathway. Arrows are two-way because the pipeline did not curate directions.

1. (5-Glutamyl)-peptide:amino-acid 5-glutamyltransferase (MNXR59551_i), EC 2.3.2.2
   H(+) + an L-amino acid + leukotriene C4 <-> 5-L-glutamyl amino acid + leukotriene D4  (intracellular)
   Genes: Meso_1044 or Meso_1509 or MetaCyc_GI09_1533_MONOMER or MetaCyc_GI09_1057_MONOMER

Genes: Meso_1044, Meso_1509, MetaCyc_GI09_1533_MONOMER, MetaCyc_GI09_1057_MONOMER